M_xanthus_model_V5_3 (BondonMickael/M_xanthus-E_coli-Predation): Cofactor and Prosthetic Group Biosynthesis
Organism: an organism or community that the file does not name
5 reactions and 2 genes.
The model file names no subsystems; reactions are grouped by the subsystem or pathway that their identifiers have in BiGG, VMH, KEGG or MetaCyc, so a group may be only a fragment of its pathway.

1. O-Succinylbenzoyl-CoA 1,4-dihydroxy-2-naphthoate-lyase, EC 4.1.3.36
   Succinylbenzoyl-CoA => CoA + 1-4-Dihydroxy-2-naphthoate  (cytosol)
   Genes: MXAN_3154
   Rhea 15528; KEGG R04150; MetaNetX MNXR142018, MNXR102012

2. 4-amino-2-methyl-5-phosphomethylpyrimidine synthetase
   AIR + H2O + NAD <=> 4-Amino-5-phosphomethyl-2-methylpyrimidine + 2 Formate + 2 H+ + NADH  (cytosol)
   Genes: MXAN_4235
   MetaNetX MNXR135733

3. 2-octaprenylphenol hydroxylase
   2 2-Octaprenylphenol + O2 => 2 2-Octaprenyl-6-hydroxyphenol  (cytosol)

4. 2-octaprenyl-6-methoxyphenol hydroxylase
   2-Octaprenyl-6-methoxyphenol + O2 => 2-Octaprenyl-6-methoxy-1,4-benzoquinone + H2O  (cytosol)
   Rhea 29408; MetaNetX MNXR136820

5. thiazole phosphate synthesis
   ATP + L-Cysteine + 1-deoxy-D-xylulose5-phosphate + L-Tyrosine => 4-Hydroxy-benzylalcohol + 4-Methyl-5--2-phosphoethyl-thiazole + L-Alanine + AMP + CO2 + H2O + H+ + PPi  (cytosol)
   Rhea 26298; MetaNetX MNXR104858